Glycolysis/gluconeogenesis in Salmonella enterica subsp enterica serovar Newport str SH111077
Subsystem of AGORA2 Salmonella enterica subsp enterica serovar Newport str SH111077, a genome-scale metabolic model of Salmonella enterica subsp enterica serovar Newport str SH111077, version 2.01. It holds 38 reactions and 60 genes.

1. 6-phospho-beta-glucosidase, EC 3.2.1.86
   H2O + Salicin 6-phosphate -> 2-(Hydroxymethyl)phenol + D-Glucose 6-phosphate  (cytosol)
   Genes: WP_001270468.1 or WP_000078785.1 or WP_001230141.1 or G206_RS40110
   MetaNetX MNXR68225

2. alpha-D-Glucose 6-phosphate ketol-isomerase, EC 5.3.1.9
   D-Glucose 6-phosphate <-> beta-D-glucose 6-phosphate  (cytosol)
   Genes: WP_000790025.1 or G206_RS45825
   MetaNetX MNXR69084

3. beta-D-Glucose 6-phosphate ketol-isomerase, EC 5.3.1.9
   beta-D-glucose 6-phosphate <-> D-Fructose 6-phosphate  (cytosol)
   Genes: WP_000790025.1 or G206_RS45825
   MetaNetX MNXR82946

4. Phosphofructokinase, EC 2.7.1.11
   ATP + D-Fructose 6-phosphate -> ADP + D-Fructose 1,6-bisphosphate + H+  (cytosol)
   Genes: 1275974.3.2261_23.peg or 1275974.3.3680_22.peg
   MetaNetX MNXR102507

5. Fructose-Bisphosphate Aldolase, EC 4.1.2.13
   D-Fructose 1,6-bisphosphate <-> Dihydroxyacetone phosphate + Glyceraldehyde 3-phosphate  (cytosol)
   Genes: 1275974.3.1306_5.peg or 1275974.3.3324_5.peg or 1275974.3.4224_4.peg
   Rhea 14732; KEGG R01068; MetaNetX MNXR99459

6. Triose-Phosphate Isomerase, EC 5.3.1.1
   Dihydroxyacetone phosphate <-> Glyceraldehyde 3-phosphate  (cytosol)
   Genes: 1275974.3.3660_45.peg
   KEGG R01015; MetaNetX MNXR104918

7. Glyceraldehyde-3-Phosphate Dehydrogenase, EC 1.2.1.12, 1.2.1.59
   Glyceraldehyde 3-phosphate + NAD+ + phosphate <-> 3-Phospho-D-glyceroyl phosphate + H+ + NADH  (cytosol)
   Rhea 10303; KEGG R01061; MetaNetX MNXR100040

8. Acylphosphatase, EC 3.6.1.7
   3-Phospho-D-glyceroyl phosphate + H2O -> 3-Phospho-D-glycerate + H+ + phosphate  (cytosol)
   Genes: G206_RS33105
   KEGG R01515; MetaNetX MNXR95410

9. Phosphoglycerate Kinase, EC 2.7.2.3
   3-Phospho-D-glycerate + ATP <-> 3-Phospho-D-glyceroyl phosphate + ADP  (cytosol)
   Genes: 1275974.3.3325_30.peg
   Rhea 14804; KEGG R01512; MetaNetX MNXR102538

10. Diphosphoglyceromutase, EC 5.4.2.4
   3-Phospho-D-glyceroyl phosphate <-> 2,3-bisphosphonato-D-glycerate(5-) + H+  (cytosol)
   Genes: G206_RS39895 or G206_RS39785 or WP_000790545.1
   MetaNetX MNXR97765

11. D-Glyceraldehyde-3-phosphate:NADP+ oxidoreductase(phosphorylating), EC 1.2.1.13, 1.2.1.59
   Glyceraldehyde 3-phosphate + NADP+ + phosphate <-> 3-Phospho-D-glyceroyl phosphate + H+ + NADPH  (cytosol)
   Genes: 1275974.3.1135_12.peg
   MetaNetX MNXR50925

12. Phosphoglycerate Mutase, EC 5.4.2.1, 5.4.2.11, 5.4.2.12
   D-Glycerate 2-phosphate <-> 3-Phospho-D-glycerate  (cytosol)
   Genes: 1275974.3.1200_33.peg or 1275974.3.3108_33.peg
   Rhea 15904; KEGG R01518; MetaNetX MNXR102547

13. Fructose-Bisphosphatase, EC 3.1.3.11
   D-Fructose 1,6-bisphosphate + H2O -> D-Fructose 6-phosphate + phosphate  (cytosol)
   Genes: 1275974.3.3656_10.peg or 1275974.3.991_8.peg
   MetaNetX MNXR99465

14. Glucose-6-Phosphate Isomerase, EC 5.3.1.9
   D-Glucose 6-phosphate <-> D-Fructose 6-phosphate  (cytosol)
   Genes: 1275974.3.4516_27.peg
   MetaNetX MNXR102535

15. Phosphoglucomutase, EC 5.4.2.2, 5.4.2.5, 5.4.2.8
   D-Glucose 1-phosphate <-> D-Glucose 6-phosphate  (cytosol)
   Genes: G206_RS43105
   KEGG R08639; MetaNetX MNXR102548

16. Salicin 6 phosphate glucohydrolase, EC 3.2.1.86
   H2O + Salicin 6-phosphate -> 2-(Hydroxymethyl)phenol + beta-D-glucose 6-phosphate  (cytosol)
   Genes: (WP_001230141.1 or WP_000078785.1 or G206_RS40110 or WP_001270468.1) or (WP_001270468.1 or G206_RS40110 or WP_000078785.1 or WP_001230141.1)
   MetaNetX MNXR54928

17. Arbutin 6-phosphate glucohydrolase, EC 3.2.1.86
   Arbutin 6-phosphate + H2O -> D-Glucose 6-phosphate + Hydroquinone  (cytosol)
   Genes: WP_001270468.1 or G206_RS40110 or WP_001230141.1 or WP_000078785.1
   MetaNetX MNXR80352

18. Arbutin 6-phosphate glucohydrolase, EC 3.2.1.86
   Arbutin 6-phosphate + H2O -> beta-D-glucose 6-phosphate + Hydroquinone  (cytosol)
   Genes: (WP_001230141.1 or WP_000078785.1 or G206_RS40110 or WP_001270468.1) or (WP_000078785.1 or WP_001230141.1 or G206_RS40110 or WP_001270468.1)
   MetaNetX MNXR79708

19. alcohol dehydrogenase (ethanol), EC 1.1.1.1, 1.1.1.71
   Ethanol + NAD+ <-> Acetaldehyde + H+ + NADH  (cytosol)
   Genes: (G206_RS29620 or WP_000152557.1 or G206_RS25460 or G206_RS26340) or (G206_RS29620 or G206_RS25460 or WP_000152557.1 or G206_RS26340)
   Rhea 25293; KEGG R00754; MetaNetX MNXR95725

20. Aldehyde Dehydrogenase (Acetaldehyde, NAD), EC 1.2.1.3, 1.2.1.5
   Acetaldehyde + H2O + NAD+ -> Acetate + 2 H+ + NADH  (cytosol)
   Genes: WP_000183988.1 or WP_001097680.1 or WP_000153505.1 or G206_RS28020
   Rhea 25297; KEGG R00710; MetaNetX MNXR95749

21. Acetyl Coenzyme A Synthetase, EC 6.2.1.1
   Acetate + ATP + CoA -> Acetyl-CoA + AMP + Diphosphate  (cytosol)
   Genes: G206_RS43540 or WP_000083877.1
   Rhea 23179; KEGG R00235; MetaNetX MNXR95413

22. pyruvate dehydrogenase (dihydrolipoamide) reversible, EC 2.3.1.12
   S-Acetyldihydrolipoamide + CoA <-> Acetyl-CoA + dihydrolipoamide  (cytosol)
   Genes: G206_RS42685
   MetaNetX MNXR55828

23. pyruvate dehydrogenase (dihydrolipoamide dehydrogenase), EC 1.8.1.4
   dihydrolipoamide + NAD+ -> H+ + lipoamide + NADH  (cytosol)
   Genes: G206_RS41395 or WP_000972963.1
   MetaNetX MNXR55548

24. Thiamin diphosphate carboxylase
   Acetaldehyde + Thiamine diphosphate <-> Hydroxy ethyl Thiamin diphosphate  (cytosol)
   Genes: G206_RS37755 or G206_RS37755
   MetaNetX MNXR73687

25. aldehyde dehydrogenase D glyceraldehyde NAD
   D-Glyceraldehyde + H2O + NAD+ -> D-glycerate + 2 H+ + NADH  (cytosol)
   Genes: G206_RS28020 or WP_000153505.1 or WP_001097680.1 or WP_000183988.1

26. 6-phospho-beta-glucosidase, EC 3.2.1.86
   6-Phospho-beta-D-glucosyl-(1,4)-D-glucose + H2O -> D-Glucose 6-phosphate + D-glucose  (cytosol)
   Genes: (WP_000078785.1 or WP_001230141.1 or G206_RS40110 or WP_001270468.1) or (WP_001270468.1 or G206_RS40110 or WP_001230141.1 or WP_000078785.1)
   MetaNetX MNXR93692

27. aldose 1-epimerase (glucose), reversible, EC 5.1.3.3
   beta D-glucose <-> D-glucose  (cytosol)
   Genes: (G206_RS39200 or WP_000555579.1) or G206_RS39185
   MetaNetX MNXR93728

28. Hexokinase (D-Glucose:ATP), EC 2.7.1.1, 2.7.1.2
   ATP + D-glucose -> ADP + D-Glucose 6-phosphate + H+  (cytosol)
   Genes: WP_000170380.1 or G206_RS37770
   Rhea 17828; KEGG R00299; MetaNetX MNXR100612

29. Enolase, EC 4.2.1.11
   D-Glycerate 2-phosphate <-> H2O + Phosphoenolpyruvate  (cytosol)
   Genes: 1275974.3.1967_3.peg
   Rhea 10167; KEGG R00658; MetaNetX MNXR97932

30. Pyruvate Kinase, EC 2.7.1.40
   ADP + H+ + Phosphoenolpyruvate -> ATP + Pyruvate  (cytosol)
   Genes: 1275974.3.2312_36.peg or 1275974.3.477_36.peg
   Rhea 18160; KEGG R00200; MetaNetX MNXR103371

31. L-Lactate Dehydrogenase, EC 1.1.1.27
   L-lactate + NAD+ <-> H+ + NADH + Pyruvate  (cytosol)
   Genes: G206_RS31195 or G206_RS31195
   Rhea 23447; KEGG R00703; MetaNetX MNXR101040

32. phosphoenolpyruvate synthase, EC 2.7.9.2
   ATP + H2O + Pyruvate -> AMP + 2 H+ + Phosphoenolpyruvate + phosphate  (cytosol)
   Genes: G206_RS35290 or WP_000069333.1
   MetaNetX MNXR4414

33. fructose-1-phosphate kinase, EC 2.7.1.56
   ATP + D-Fructose 1-phosphate -> ADP + D-Fructose 1,6-bisphosphate + H+  (cytosol)
   Genes: ((WP_000091249.1 or G206_RS44105) and unknown gene) or (WP_001049367.1 or G206_RS39195)
   MetaNetX MNXR2301

34. Glucose-1-phosphatase, irreversible
   D-Glucose 1-phosphate + H2O -> D-glucose + phosphate  (cytosol)
   Genes: WP_000965695.1 or G206_RS32940

35. glucose-1-phosphate adenylyltransferase, EC 2.7.7.27
   ATP + D-Glucose 1-phosphate + H+ -> ADP alpha-D-glucoside(2-) + Diphosphate  (cytosol)
   Genes: unknown gene and (WP_000253995.1 or G206_RS31965)
   MetaNetX MNXR33815

36. ATPD-glucose 6-phosphotransferase, EC 2.7.1.1
   ATP + beta D-glucose -> ADP + beta-D-glucose 6-phosphate + H+  (cytosol)
   Genes: G206_RS37770 or WP_000170380.1
   MetaNetX MNXR5673

37. 3-Phospho-D-erythronate hydro-lyase
   3-Phospho-D-erythronate <-> H2O + Phosphoenol-4-deoxy-3-tetrulosonate  (cytosol)
   Genes: WP_001255552.1 or G206_RS38260

38. Phosphofructokinase, EC 2.7.1.11
   ATP + D-Tagatose 6-phosphate -> ADP + H+ + D-Tagatose 1,6-biphosphate  (cytosol)
   Genes: (unknown gene and (WP_000091249.1 or G206_RS44105)) or G206_RS41855 or (G206_RS39195 or WP_001049367.1)
   MetaNetX MNXR4173